Reactions with no subsystem in Enterococcus faecalis 7330259 5
Subsystem of AGORA2 Enterococcus faecalis 7330259 5, a genome-scale metabolic model of Enterococcus faecalis 7330259 5, version 2.01. It holds 11 reactions and 10 genes.

1. ATP synthase (four protons for one ATP) (ATPS4), EC 3.6.3.14
   ADP [cytosol] + 4 proton [extracellular space] + hydrogenphosphate [cytosol] → ATP [cytosol] + Water [cytosol] + 3 proton [cytosol]
   Genes: Q9Y_RS09825 and unknown genes and Q9Y_RS09830 and Q9Y_RS09815 and Q9Y_RS09820 and unknown gene and Q9Y_RS09835 and unknown gene

2. cytochrome oxidase bd (ubiquinol-8: 2 protons) (CYTBD), EC 1.10.3.14
   2 proton [cytosol] + 0.5 O2 [cytosol] + Ubiquinol-8 [cytosol] → Water [cytosol] + 2 proton [extracellular space] + Ubiquinone-8 [cytosol]
   Genes: 1151202.3.840_19.peg or 1151202.3.841.peg

3. frdo (FRDO), EC 1.18.1.2
   Reduced ferredoxin + Nicotinamide adenine dinucleotide phosphate → Oxidized ferredoxin + proton + Nicotinamide adenine dinucleotide phosphate - reduced  (cytosol)

4. hydrogenase (ubiquinone-8: 2 protons) (HYD1), EC 1.12.99.6
   Hydrogen [cytosol] + 2 proton [cytosol] + Ubiquinone-8 [cytosol] → 2 proton [extracellular space] + Ubiquinol-8 [cytosol]
   Genes: unknown gene and Q9Y_RS07830 and unknown genes

5. NADH dehydrogenase (ubiquinone-8 ) (NADH5), EC 1.6.5.3
   proton + Nicotinamide adenine dinucleotide - reduced + Ubiquinone-8 → Nicotinamide adenine dinucleotide + Ubiquinol-8  (cytosol)
   Genes: Q9Y_RS07800 or Q9Y_RS17345

6. cytochrome oxidase bd (menaquinol-8: 2 protons) (CYTBD2), EC 1.10.3.12
   2 proton [cytosol] + Menaquinol 8 [cytosol] + 0.5 O2 [cytosol] → Water [cytosol] + 2 proton [extracellular space] + Menaquinone 8 [cytosol]
   Genes: 1151202.3.840_19.peg or 1151202.3.841.peg

7. NADH dehydrogenase (menaquinone-8 & 0 protons) (NADH10), EC 1.6.5.3
   proton + Menaquinone 8 + Nicotinamide adenine dinucleotide - reduced → Menaquinol 8 + Nicotinamide adenine dinucleotide  (cytosol)
   Genes: Q9Y_RS07800 or Q9Y_RS17345

8. Trimethylamine N-oxide reductase (menaquinol 8) (TMAOR1), EC 1.6.6.9
   proton + Menaquinol 8 + Trimethylamine N-oxide → Water + Menaquinone 8 + trimethylamine  (cytosol)

9. bio1
   0.0079397 10-Formyltetrahydrofolate + 0.0079397 2-Demethylmenaquinone 8 + 0.0079397 5-Methyltetrahydrofolate + 0.0079397 acyl carrier protein + 0.0018061 Peptidoglycan polymer (n subunits) + 0.0079397 Adenosylcobalamin + 0.0018061 Anteisoheptadecanoyllipoteichoic acid (n=24), linked, unsubstituted + 0.0018061 Anteisoheptadecanoyllipoteichoic acid (n=24), linked, N-acetyl-D-glucosamine + 0.0018061 Anteisoheptadecanoyllipoteichoic acid (n=24), linked, D-alanine substituted + 0.0018061 Anteisoheptadecanoyllipoteichoic acid (n=24), linked, glucose substituted + 0.26756 L-alanine + 0.0079397 S-Adenosyl-L-methionine + 0.1934 L-arginine + 0.14833 L-asparagine + 0.14833 L-aspartate + 41.2914 ATP + 0.0079397 calcium(2+) + 0.0079397 Chloride + 0.0085871 cardiolipin (tetraoctadecanoyl, n-C18:0) + 0.0085871 cardiolipin (14-methyl-hexadecanoyl, anteiso-C17) + 0.0085871 cardiolipin (15-methyl-hexadecanoyl, iso-C17) + 0.0079397 Coenzyme A + 0.0079397 Co2+ + 0.026124 CTP + 0.0079397 Cu2+ + 0.056954 L-cysteine + 0.016798 dATP + 0.010079 dCTP + 0.010079 dGTP + DNA replication + 0.016798 dTTP + 0.0079397 Flavin adenine dinucleotide oxidized + 0.0079397 Fe2+ + 0.0079397 Fe3+ + 0.261 L-glutamine + 0.261 L-glutamate + 0.40933 Glycine + 0.0018061 glycerol teichoic acid (n=45), linked, unsubstituted + 0.0018061 glycerol teichoic acid (n=45), linked, D-ala substituted + 0.0018061 glycerol teichoic acid (n=45), linked, glucose substituted + 0.0079397 Reduced glutathione + 0.042403 GTP + 41.257 proton + 0.081948 L-histidine + 0.0018061 Isoheptadecanoyllipoteichoic acid (n=24), linked, unsubstituted + 0.0018061 Isoheptadecanoyllipoteichoic acid (n=24), linked, N-acetyl-D-glucosamine + 0.0018061 Isoheptadecanoyllipoteichoic acid (n=24), linked, D-alanine substituted + 0.0018061 Isoheptadecanoyllipoteichoic acid (n=24), linked, glucose substituted + 0.27043 L-isoleucine + 0.0079397 potassium + 0.34746 L-leucine + 0.3237 L-lysine + 0.1135 L-methionine + 0.0079397 magnesium + 0.0079397 Mn2+ + 0.0079397 Menaquinone 8 + 0.0079397 Nicotinamide adenine dinucleotide + 0.0079397 Nicotinamide adenine dinucleotide phosphate + 0.0085871 phosphatidylethanolamine (dioctadecanoyl, n-C18:0) + 0.0085871 Phosphatidylethanolamine (14-methyl-hexadecanoyl, anteiso-C17) + 0.0085871 Phosphatidylethanolamine (15-methyl-hexadecanoyl, iso-C17) + 0.0085871 Phosphatidylglycerol (dioctadecanoyl, n-C18:0) + 0.0085871 Phosphatidylglycerol (14-methyl-hexadecanoyl, anteiso-C17) + 0.0085871 Phosphatidylglycerol (15-methyl-hexadecanoyl, iso-C17) + 0.17619 L-phenylalanine + 0.0079397 Protoheme + 0.16103 L-proline + Protein biosynthesis + 0.0079397 Putrescine + 0.0079397 Pyridoxal 5-phosphate + 0.0079397 Ubiquinone-8 + 0.0079397 Riboflavin + RNA transcription + 0.21675 L-serine + 0.0079397 Siroheme + 0.0079397 sulfate + 0.0079397 Spermidine + 0.0018061 Stearoyllipoteichoic acid (n=24), linked, unsubstituted + 0.0018061 Stearoyllipoteichoic acid (n=24), linked, N-acetyl-D-glucosamine + 0.0018061 Stearoyllipoteichoic acid (n=24), linked, D-alanine substituted + 0.0018061 Stearoyllipoteichoic acid (n=24), linked, glucose substituted + 0.0018061 minor teichoic acid (acetylgalactosamine glucose phosphate, n=30) + 0.0079397 5,6,7,8-Tetrahydrofolate + 0.0079397 Thiamine diphosphate + 0.18684 L-threonine + 0.054496 L-tryptophan + 0.11104 L-tyrosine + 0.0018061 Undecaprenyl diphosphate + 0.028225 UTP + 0.30772 L-valine + 0.0079397 Zinc → 0.0072242 Peptidoglycan polymer (n-1 subunits) + 41.257 ADP + 0.0079397 apoprotein + Produced biomass + 0.0079397 Cobinamide + 0.0079397 5,6-Dimethylbenzimidazole + 45.354 Water + 41.2491 hydrogenphosphate + 0.1849 Diphosphate  (cytosol)

10. NADH dehydrogenase (demethylmenaquinone-8 & 0 protons) (NADH9), EC 1.6.5.3
   2-Demethylmenaquinone 8 + proton + Nicotinamide adenine dinucleotide - reduced → 2-Demethylmenaquinol 8 + Nicotinamide adenine dinucleotide  (cytosol)
   Genes: Q9Y_RS07800 or Q9Y_RS17345

11. Trimethylamine N-oxide reductase (demethylmenaquinol 8) (TMAOR2), EC 1.6.6.9
   2-Demethylmenaquinol 8 + proton + Trimethylamine N-oxide → 2-Demethylmenaquinone 8 + Water + trimethylamine  (cytosol)

Genes: Q9Y_RS09825, Q9Y_RS09830, Q9Y_RS09815, Q9Y_RS09820, Q9Y_RS09835, 1151202.3.840_19.peg, 1151202.3.841.peg, Q9Y_RS07830, Q9Y_RS07800, Q9Y_RS17345